Pathway: Bacterial chemotaxis - Salmonella enterica subsp. enterica serovar 4,[5],12:i:- 08-1736
KEGG pathway seen02030
Organism: Salmonella enterica subsp. enterica serovar 4,[5],12:i:- 08-1736 (Prokaryotes > Bacteria > Enterobacteria > Salmonella)
Genes are placed on KEGG's reference pathway by orthology. The organism may not use every step.
Class: Cellular Processes > Cell motility

Chemotaxis is the process by which cells sense chemical gradients in their environment and then move towards more favorable conditions. In chemotaxis, events at the receptors control autophosphorylation of the CheA histidine kinase, and the phosphohistidine is the substrate for the response regulator CheY, which catalyzes the transfer of the phosphoryl group to a conserved aspartate. The resulting CheY-P can interact with the switch mechanism in the motor. This interaction causes a change in behavior, such as in direction or speed of rotation of flagella.

## Interactions and regulation (reference wiring, genes placed by orthology)
- SE451236_15555 [cheA] activates SE451236_15525 [cheY], SE451236_15530 [cheB] and SE451236_17765 [cheV] by phosphorylation.
- SE451236_15530 [cheB] activates and inhibits SE451236_03030 [mcp] group (SE451236_03030 [mcp], SE451236_21880 [mcp], SE451236_05685 [tsr], SE451236_15540 [tar], SE451236_22210 [tar], SE451236_14040 [trg]) and SE451236_22215 [aer] by demethylation.
- SE451236_22215 [aer] activates the complex of SE451236_15550 [cheW] + SE451236_15555 [cheA].
- SE451236_03030 [mcp] group activates the complex of SE451236_15550 [cheW] + SE451236_15555 [cheA].
- SE451236_15525 [cheY] acts indirectly on the complex of fliN + fliM + fliG.
- The complex of fliN + fliM + fliG acts indirectly on the complex of SE451236_15565 [motA] + motB.
- SE451236_15535 [cheR] activates and inhibits SE451236_03030 [mcp] group and SE451236_22215 [aer] by methylation.
- SE451236_15520 [cheZ] inhibits SE451236_15525 [cheY] by dephosphorylation.
- fliN inhibits SE451236_15525 [cheY] by dephosphorylation.
- Maltose activates malE.
- malE activates SE451236_15540 [tar]/SE451236_22210 [tar].
- SE451236_15540 [tar]/SE451236_22210 [tar] activates the complex of SE451236_15550 [cheW] + SE451236_15555 [cheA].
- D-Ribose activates SE451236_01465 [rbsB].
- SE451236_01465 [rbsB] activates SE451236_14040 [trg].
- SE451236_14040 [trg] activates the complex of SE451236_15550 [cheW] + SE451236_15555 [cheA].
- D-Galactose activates SE451236_17155 [mglB].
- SE451236_17155 [mglB] activates SE451236_14040 [trg].
- Dipeptide activates SE451236_02765 [dppA].
- Serine activates SE451236_05685 [tsr].
- SE451236_05685 [tsr] activates the complex of SE451236_15550 [cheW] + SE451236_15555 [cheA].
- L-Aspartate activates SE451236_15540 [tar]/SE451236_22210 [tar].

## Genes
- SE451236_03030: methyl-accepting chemotaxis protein [K03406]
- SE451236_21880: methyl-accepting chemotaxis protein [K03406]
- SE451236_05685: methyl-accepting chemotaxis protein [K05874]
- SE451236_15540: methyl-accepting chemotaxis protein [K05875]
- SE451236_22210: chemotaxis protein [K05875]
- SE451236_14040: methyl-accepting chemotaxis protein [K05876]
- SE451236_22215: aerotaxis receptor [K03776]
- malE (SE451236_04180): sugar ABC transporter substrate-binding protein [K10108]
- SE451236_01465: D-ribose transporter subunit RbsB [K10439]
- SE451236_17155: methyl-galactoside ABC transporter substrate-binding protein [K10540]
- SE451236_02765: peptide ABC transporter substrate-binding protein [K12368]
- SE451236_15555: chemotaxis protein CheA [K03407; EC 2.7.13.3]
- SE451236_15550: purine-binding chemotaxis protein [K03408]
- SE451236_15525: chemotaxis protein CheY [K03413]
- SE451236_15520: chemotaxis protein CheZ [K03414]
- SE451236_15530: chemotaxis protein [K03412; EC 3.1.1.61, 3.5.1.44]
- SE451236_17765: chemotaxis protein CheV [K03415]
- SE451236_15535: chemotaxis protein CheR [K00575; EC 2.1.1.80]
- fliG (SE451236_15785): flagellar motor switch protein FliG [K02410]
- fliM (SE451236_15815): flagellar motor switch protein FliM [K02416]
- fliN (SE451236_15820): flagellar motor switch protein FliN [K02417]
- SE451236_15565: flagellar motor protein MotA [K02556]
- motB (SE451236_15560): flagellar motor protein MotB [K02557]
